Transport in Homo sapiens (part 55 of 114)
Subsystem of ecModel (SysBioChalmers/EnzymeConstrained_humanModels), a genome-scale metabolic model of Homo sapiens. It holds 21726 reactions and 2353 genes.
The model file names no subsystems; reactions are grouped by the subsystem or pathway that their identifiers have in BiGG, VMH, KEGG or MetaCyc, so a group may be only a fragment of its pathway.

reaction | equation | compartment | EC | gene rule | PMID
HMR_7356No6: (No6) | 0.000298686 prot_Q7Z7M8 [extracellular] + pmet_HMR_7356 [Golgi apparatus] -> keratan sulfate I biosynthesis, precursor 22 [Golgi apparatus] + UDP [Golgi apparatus] | several | - | B3GNT8 | -
HMR_7356No7: (No7) | 0.00156937 prot_Q9Y2A9 [extracellular] + pmet_HMR_7356 [Golgi apparatus] -> keratan sulfate I biosynthesis, precursor 22 [Golgi apparatus] + UDP [Golgi apparatus] | several | - | B3GNT3 | -
HMR_7357No1: (No1) | 0.000534188 prot_Q9GZS9 [extracellular] + pmet_HMR_7357 [Golgi apparatus] -> keratan sulfate I biosynthesis, precursor 23 [Golgi apparatus] + PAP [Golgi apparatus] | several | - | CHST5 | -
HMR_7357No2: (No2) | 0.000534188 prot_Q8NCG5 [extracellular] + pmet_HMR_7357 [Golgi apparatus] -> keratan sulfate I biosynthesis, precursor 23 [Golgi apparatus] + PAP [Golgi apparatus] | several | - | CHST4 | -
HMR_7357No3: (No3) | 0.000534188 prot_Q9Y4C5 [extracellular] + pmet_HMR_7357 [Golgi apparatus] -> keratan sulfate I biosynthesis, precursor 23 [Golgi apparatus] + PAP [Golgi apparatus] | several | - | CHST2 | -
HMR_7357No4: (No4) | 0.000534188 prot_Q9GZX3 [extracellular] + pmet_HMR_7357 [Golgi apparatus] -> keratan sulfate I biosynthesis, precursor 23 [Golgi apparatus] + PAP [Golgi apparatus] | several | - | CHST6 | -
HMR_7358No1: (No1) | 5.46162e-08 prot_P15291 [extracellular] + pmet_HMR_7358 [Golgi apparatus] -> keratan sulfate I biosynthesis, precursor 24 [Golgi apparatus] + UDP [Golgi apparatus] | several | - | B4GALT1 | -
HMR_7358No2: (No2) | 5.46162e-08 prot_O60909 [extracellular] + pmet_HMR_7358 [Golgi apparatus] -> keratan sulfate I biosynthesis, precursor 24 [Golgi apparatus] + UDP [Golgi apparatus] | several | - | B4GALT2 | -
HMR_7358No3: (No3) | 5.46162e-08 prot_O43286 [extracellular] + pmet_HMR_7358 [Golgi apparatus] -> keratan sulfate I biosynthesis, precursor 24 [Golgi apparatus] + UDP [Golgi apparatus] | several | - | B4GALT5 | -
HMR_7358No4: (No4) | 5.46162e-08 prot_O60512 [extracellular] + pmet_HMR_7358 [Golgi apparatus] -> keratan sulfate I biosynthesis, precursor 24 [Golgi apparatus] + UDP [Golgi apparatus] | several | - | B4GALT3 | -
HMR_7359No1: (No1) | 0.000298686 prot_Q8NFL0 [extracellular] + pmet_HMR_7359 [Golgi apparatus] -> keratan sulfate I biosynthesis, precursor 25 [Golgi apparatus] + UDP [Golgi apparatus] | several | - | B3GNT7 | -
HMR_7359No2: (No2) | 0.00156937 prot_Q9NY97 [extracellular] + pmet_HMR_7359 [Golgi apparatus] -> keratan sulfate I biosynthesis, precursor 25 [Golgi apparatus] + UDP [Golgi apparatus] | several | - | B3GNT2 | -
HMR_7359No3: (No3) | 0.000298686 prot_O43505 [extracellular] + pmet_HMR_7359 [Golgi apparatus] -> keratan sulfate I biosynthesis, precursor 25 [Golgi apparatus] + UDP [Golgi apparatus] | several | - | B4GAT1 | -
HMR_7359No4: (No4) | 0.000298686 prot_Q67FW5 [extracellular] + pmet_HMR_7359 [Golgi apparatus] -> keratan sulfate I biosynthesis, precursor 25 [Golgi apparatus] + UDP [Golgi apparatus] | several | - | QTGAL | -
HMR_7359No5: (No5) | 0.00156937 prot_Q9C0J1 [extracellular] + pmet_HMR_7359 [Golgi apparatus] -> keratan sulfate I biosynthesis, precursor 25 [Golgi apparatus] + UDP [Golgi apparatus] | several | - | B3GNT4 | -
HMR_7359No6: (No6) | 0.000298686 prot_Q7Z7M8 [extracellular] + pmet_HMR_7359 [Golgi apparatus] -> keratan sulfate I biosynthesis, precursor 25 [Golgi apparatus] + UDP [Golgi apparatus] | several | - | B3GNT8 | -
HMR_7359No7: (No7) | 0.00156937 prot_Q9Y2A9 [extracellular] + pmet_HMR_7359 [Golgi apparatus] -> keratan sulfate I biosynthesis, precursor 25 [Golgi apparatus] + UDP [Golgi apparatus] | several | - | B3GNT3 | -
HMR_7360No1: (No1) | 0.000534188 prot_Q9GZS9 [extracellular] + pmet_HMR_7360 [Golgi apparatus] -> keratan sulfate I biosynthesis, precursor 26 [Golgi apparatus] + PAP [Golgi apparatus] | several | - | CHST5 | -
HMR_7360No2: (No2) | 0.000534188 prot_Q8NCG5 [extracellular] + pmet_HMR_7360 [Golgi apparatus] -> keratan sulfate I biosynthesis, precursor 26 [Golgi apparatus] + PAP [Golgi apparatus] | several | - | CHST4 | -
HMR_7360No3: (No3) | 0.000534188 prot_Q9Y4C5 [extracellular] + pmet_HMR_7360 [Golgi apparatus] -> keratan sulfate I biosynthesis, precursor 26 [Golgi apparatus] + PAP [Golgi apparatus] | several | - | CHST2 | -
HMR_7360No4: (No4) | 0.000534188 prot_Q9GZX3 [extracellular] + pmet_HMR_7360 [Golgi apparatus] -> keratan sulfate I biosynthesis, precursor 26 [Golgi apparatus] + PAP [Golgi apparatus] | several | - | CHST6 | -
HMR_7361No1: (No1) | 5.46162e-08 prot_P15291 [extracellular] + pmet_HMR_7361 [Golgi apparatus] -> keratan sulfate I biosynthesis, precursor 27 [Golgi apparatus] + UDP [Golgi apparatus] | several | - | B4GALT1 | -
HMR_7361No2: (No2) | 5.46162e-08 prot_O60909 [extracellular] + pmet_HMR_7361 [Golgi apparatus] -> keratan sulfate I biosynthesis, precursor 27 [Golgi apparatus] + UDP [Golgi apparatus] | several | - | B4GALT2 | -
HMR_7361No3: (No3) | 5.46162e-08 prot_O43286 [extracellular] + pmet_HMR_7361 [Golgi apparatus] -> keratan sulfate I biosynthesis, precursor 27 [Golgi apparatus] + UDP [Golgi apparatus] | several | - | B4GALT5 | -
HMR_7361No4: (No4) | 5.46162e-08 prot_O60512 [extracellular] + pmet_HMR_7361 [Golgi apparatus] -> keratan sulfate I biosynthesis, precursor 27 [Golgi apparatus] + UDP [Golgi apparatus] | several | - | B4GALT3 | -
HMR_7362No1: (No1) | 0.000298686 prot_Q8NFL0 [extracellular] + pmet_HMR_7362 [Golgi apparatus] -> keratan sulfate I biosynthesis, precursor 28 [Golgi apparatus] + UDP [Golgi apparatus] | several | - | B3GNT7 | -
HMR_7362No2: (No2) | 0.00156937 prot_Q9NY97 [extracellular] + pmet_HMR_7362 [Golgi apparatus] -> keratan sulfate I biosynthesis, precursor 28 [Golgi apparatus] + UDP [Golgi apparatus] | several | - | B3GNT2 | -
HMR_7362No3: (No3) | 0.000298686 prot_O43505 [extracellular] + pmet_HMR_7362 [Golgi apparatus] -> keratan sulfate I biosynthesis, precursor 28 [Golgi apparatus] + UDP [Golgi apparatus] | several | - | B4GAT1 | -
HMR_7362No4: (No4) | 0.000298686 prot_Q67FW5 [extracellular] + pmet_HMR_7362 [Golgi apparatus] -> keratan sulfate I biosynthesis, precursor 28 [Golgi apparatus] + UDP [Golgi apparatus] | several | - | QTGAL | -
HMR_7362No5: (No5) | 0.00156937 prot_Q9C0J1 [extracellular] + pmet_HMR_7362 [Golgi apparatus] -> keratan sulfate I biosynthesis, precursor 28 [Golgi apparatus] + UDP [Golgi apparatus] | several | - | B3GNT4 | -
HMR_7362No6: (No6) | 0.000298686 prot_Q7Z7M8 [extracellular] + pmet_HMR_7362 [Golgi apparatus] -> keratan sulfate I biosynthesis, precursor 28 [Golgi apparatus] + UDP [Golgi apparatus] | several | - | B3GNT8 | -
HMR_7362No7: (No7) | 0.00156937 prot_Q9Y2A9 [extracellular] + pmet_HMR_7362 [Golgi apparatus] -> keratan sulfate I biosynthesis, precursor 28 [Golgi apparatus] + UDP [Golgi apparatus] | several | - | B3GNT3 | -
HMR_7363No1: (No1) | 0.000534188 prot_Q9GZS9 [extracellular] + pmet_HMR_7363 [Golgi apparatus] -> keratan sulfate I biosynthesis, precursor 29 [Golgi apparatus] + PAP [Golgi apparatus] | several | - | CHST5 | -
HMR_7363No2: (No2) | 0.000534188 prot_Q8NCG5 [extracellular] + pmet_HMR_7363 [Golgi apparatus] -> keratan sulfate I biosynthesis, precursor 29 [Golgi apparatus] + PAP [Golgi apparatus] | several | - | CHST4 | -
HMR_7363No3: (No3) | 0.000534188 prot_Q9Y4C5 [extracellular] + pmet_HMR_7363 [Golgi apparatus] -> keratan sulfate I biosynthesis, precursor 29 [Golgi apparatus] + PAP [Golgi apparatus] | several | - | CHST2 | -
HMR_7363No4: (No4) | 0.000534188 prot_Q9GZX3 [extracellular] + pmet_HMR_7363 [Golgi apparatus] -> keratan sulfate I biosynthesis, precursor 29 [Golgi apparatus] + PAP [Golgi apparatus] | several | - | CHST6 | -
HMR_7364No1: (No1) | 5.46162e-08 prot_P15291 [extracellular] + pmet_HMR_7364 [Golgi apparatus] -> keratan sulfate I biosynthesis, precursor 30 [Golgi apparatus] + UDP [Golgi apparatus] | several | - | B4GALT1 | -
HMR_7364No2: (No2) | 5.46162e-08 prot_O60909 [extracellular] + pmet_HMR_7364 [Golgi apparatus] -> keratan sulfate I biosynthesis, precursor 30 [Golgi apparatus] + UDP [Golgi apparatus] | several | - | B4GALT2 | -
HMR_7364No3: (No3) | 5.46162e-08 prot_O43286 [extracellular] + pmet_HMR_7364 [Golgi apparatus] -> keratan sulfate I biosynthesis, precursor 30 [Golgi apparatus] + UDP [Golgi apparatus] | several | - | B4GALT5 | -
HMR_7364No4: (No4) | 5.46162e-08 prot_O60512 [extracellular] + pmet_HMR_7364 [Golgi apparatus] -> keratan sulfate I biosynthesis, precursor 30 [Golgi apparatus] + UDP [Golgi apparatus] | several | - | B4GALT3 | -
HMR_7365No1: (No1) | 0.000298686 prot_Q8NFL0 [extracellular] + pmet_HMR_7365 [Golgi apparatus] -> keratan sulfate I biosynthesis, precursor 31 [Golgi apparatus] + UDP [Golgi apparatus] | several | - | B3GNT7 | -
HMR_7365No2: (No2) | 0.00156937 prot_Q9NY97 [extracellular] + pmet_HMR_7365 [Golgi apparatus] -> keratan sulfate I biosynthesis, precursor 31 [Golgi apparatus] + UDP [Golgi apparatus] | several | - | B3GNT2 | -
HMR_7365No3: (No3) | 0.000298686 prot_O43505 [extracellular] + pmet_HMR_7365 [Golgi apparatus] -> keratan sulfate I biosynthesis, precursor 31 [Golgi apparatus] + UDP [Golgi apparatus] | several | - | B4GAT1 | -
HMR_7365No4: (No4) | 0.000298686 prot_Q67FW5 [extracellular] + pmet_HMR_7365 [Golgi apparatus] -> keratan sulfate I biosynthesis, precursor 31 [Golgi apparatus] + UDP [Golgi apparatus] | several | - | QTGAL | -
HMR_7365No5: (No5) | 0.00156937 prot_Q9C0J1 [extracellular] + pmet_HMR_7365 [Golgi apparatus] -> keratan sulfate I biosynthesis, precursor 31 [Golgi apparatus] + UDP [Golgi apparatus] | several | - | B3GNT4 | -
HMR_7365No6: (No6) | 0.000298686 prot_Q7Z7M8 [extracellular] + pmet_HMR_7365 [Golgi apparatus] -> keratan sulfate I biosynthesis, precursor 31 [Golgi apparatus] + UDP [Golgi apparatus] | several | - | B3GNT8 | -
HMR_7365No7: (No7) | 0.00156937 prot_Q9Y2A9 [extracellular] + pmet_HMR_7365 [Golgi apparatus] -> keratan sulfate I biosynthesis, precursor 31 [Golgi apparatus] + UDP [Golgi apparatus] | several | - | B3GNT3 | -
HMR_7366No1: (No1) | 0.000534188 prot_Q9GZS9 [extracellular] + pmet_HMR_7366 [Golgi apparatus] -> keratan sulfate I biosynthesis, precursor 32 [Golgi apparatus] + PAP [Golgi apparatus] | several | - | CHST5 | -
HMR_7366No2: (No2) | 0.000534188 prot_Q8NCG5 [extracellular] + pmet_HMR_7366 [Golgi apparatus] -> keratan sulfate I biosynthesis, precursor 32 [Golgi apparatus] + PAP [Golgi apparatus] | several | - | CHST4 | -
HMR_7366No3: (No3) | 0.000534188 prot_Q9Y4C5 [extracellular] + pmet_HMR_7366 [Golgi apparatus] -> keratan sulfate I biosynthesis, precursor 32 [Golgi apparatus] + PAP [Golgi apparatus] | several | - | CHST2 | -
HMR_7366No4: (No4) | 0.000534188 prot_Q9GZX3 [extracellular] + pmet_HMR_7366 [Golgi apparatus] -> keratan sulfate I biosynthesis, precursor 32 [Golgi apparatus] + PAP [Golgi apparatus] | several | - | CHST6 | -
HMR_7367No1: (No1) | 5.46162e-08 prot_P15291 [extracellular] + pmet_HMR_7367 [Golgi apparatus] -> keratan sulfate I biosynthesis, precursor 33 [Golgi apparatus] + UDP [Golgi apparatus] | several | - | B4GALT1 | -
HMR_7367No2: (No2) | 5.46162e-08 prot_O60909 [extracellular] + pmet_HMR_7367 [Golgi apparatus] -> keratan sulfate I biosynthesis, precursor 33 [Golgi apparatus] + UDP [Golgi apparatus] | several | - | B4GALT2 | -
HMR_7367No3: (No3) | 5.46162e-08 prot_O43286 [extracellular] + pmet_HMR_7367 [Golgi apparatus] -> keratan sulfate I biosynthesis, precursor 33 [Golgi apparatus] + UDP [Golgi apparatus] | several | - | B4GALT5 | -
HMR_7367No4: (No4) | 5.46162e-08 prot_O60512 [extracellular] + pmet_HMR_7367 [Golgi apparatus] -> keratan sulfate I biosynthesis, precursor 33 [Golgi apparatus] + UDP [Golgi apparatus] | several | - | B4GALT3 | -
HMR_7368No1: (No1) | 0.000298686 prot_Q8NFL0 [extracellular] + pmet_HMR_7368 [Golgi apparatus] -> keratan sulfate I biosynthesis, precursor 34 [Golgi apparatus] + UDP [Golgi apparatus] | several | - | B3GNT7 | -
HMR_7368No2: (No2) | 0.00156937 prot_Q9NY97 [extracellular] + pmet_HMR_7368 [Golgi apparatus] -> keratan sulfate I biosynthesis, precursor 34 [Golgi apparatus] + UDP [Golgi apparatus] | several | - | B3GNT2 | -
HMR_7368No3: (No3) | 0.000298686 prot_O43505 [extracellular] + pmet_HMR_7368 [Golgi apparatus] -> keratan sulfate I biosynthesis, precursor 34 [Golgi apparatus] + UDP [Golgi apparatus] | several | - | B4GAT1 | -
HMR_7368No4: (No4) | 0.000298686 prot_Q67FW5 [extracellular] + pmet_HMR_7368 [Golgi apparatus] -> keratan sulfate I biosynthesis, precursor 34 [Golgi apparatus] + UDP [Golgi apparatus] | several | - | QTGAL | -
HMR_7368No5: (No5) | 0.00156937 prot_Q9C0J1 [extracellular] + pmet_HMR_7368 [Golgi apparatus] -> keratan sulfate I biosynthesis, precursor 34 [Golgi apparatus] + UDP [Golgi apparatus] | several | - | B3GNT4 | -
HMR_7368No6: (No6) | 0.000298686 prot_Q7Z7M8 [extracellular] + pmet_HMR_7368 [Golgi apparatus] -> keratan sulfate I biosynthesis, precursor 34 [Golgi apparatus] + UDP [Golgi apparatus] | several | - | B3GNT8 | -
HMR_7368No7: (No7) | 0.00156937 prot_Q9Y2A9 [extracellular] + pmet_HMR_7368 [Golgi apparatus] -> keratan sulfate I biosynthesis, precursor 34 [Golgi apparatus] + UDP [Golgi apparatus] | several | - | B3GNT3 | -
HMR_7369No1: (No1) | 0.000534188 prot_Q9GZS9 [extracellular] + pmet_HMR_7369 [Golgi apparatus] -> keratan sulfate I biosynthesis, precursor 35 [Golgi apparatus] + PAP [Golgi apparatus] | several | - | CHST5 | -
HMR_7369No2: (No2) | 0.000534188 prot_Q8NCG5 [extracellular] + pmet_HMR_7369 [Golgi apparatus] -> keratan sulfate I biosynthesis, precursor 35 [Golgi apparatus] + PAP [Golgi apparatus] | several | - | CHST4 | -
HMR_7369No3: (No3) | 0.000534188 prot_Q9Y4C5 [extracellular] + pmet_HMR_7369 [Golgi apparatus] -> keratan sulfate I biosynthesis, precursor 35 [Golgi apparatus] + PAP [Golgi apparatus] | several | - | CHST2 | -
HMR_7369No4: (No4) | 0.000534188 prot_Q9GZX3 [extracellular] + pmet_HMR_7369 [Golgi apparatus] -> keratan sulfate I biosynthesis, precursor 35 [Golgi apparatus] + PAP [Golgi apparatus] | several | - | CHST6 | -
HMR_7370No1: (No1) | 5.46162e-08 prot_P15291 [extracellular] + pmet_HMR_7370 [Golgi apparatus] -> keratan sulfate I biosynthesis, precursor 36 [Golgi apparatus] + UDP [Golgi apparatus] | several | - | B4GALT1 | -
HMR_7370No2: (No2) | 5.46162e-08 prot_O60909 [extracellular] + pmet_HMR_7370 [Golgi apparatus] -> keratan sulfate I biosynthesis, precursor 36 [Golgi apparatus] + UDP [Golgi apparatus] | several | - | B4GALT2 | -
HMR_7370No3: (No3) | 5.46162e-08 prot_O43286 [extracellular] + pmet_HMR_7370 [Golgi apparatus] -> keratan sulfate I biosynthesis, precursor 36 [Golgi apparatus] + UDP [Golgi apparatus] | several | - | B4GALT5 | -
HMR_7370No4: (No4) | 5.46162e-08 prot_O60512 [extracellular] + pmet_HMR_7370 [Golgi apparatus] -> keratan sulfate I biosynthesis, precursor 36 [Golgi apparatus] + UDP [Golgi apparatus] | several | - | B4GALT3 | -
HMR_7371No1: (No1) | 1.07687 prot_Q7LGC8 [extracellular] + pmet_HMR_7371 [Golgi apparatus] -> keratan sulfate I [Golgi apparatus] + PAP [Golgi apparatus] | several | - | CHST3 | -
HMR_7371No2: (No2) | 1.07687 prot_Q9NS84 [extracellular] + pmet_HMR_7371 [Golgi apparatus] -> keratan sulfate I [Golgi apparatus] + PAP [Golgi apparatus] | several | - | CHST7 | -
HMR_7371No3: (No3) | pmet_HMR_7371 [Golgi apparatus] + 5.34188 prot_O43916 [extracellular] -> keratan sulfate I [Golgi apparatus] + PAP [Golgi apparatus] | several | - | CHST1 | -
HMR_7442No1: (No1) | 8.68056e-06 prot_Q11201 [extracellular] + pmet_HMR_7442 [Golgi apparatus] -> CMP [Golgi apparatus] + keratan sulfate II biosynthesis, precursor 1 [Golgi apparatus] | several | - | ST3GAL1 | -
HMR_7442No2: (No2) | 0.00047081 prot_Q11206 [extracellular] + pmet_HMR_7442 [Golgi apparatus] -> CMP [Golgi apparatus] + keratan sulfate II biosynthesis, precursor 1 [Golgi apparatus] | several | - | ST3GAL4 | -
HMR_7442No3: (No3) | 8.68056e-06 prot_Q16842 [extracellular] + pmet_HMR_7442 [Golgi apparatus] -> CMP [Golgi apparatus] + keratan sulfate II biosynthesis, precursor 1 [Golgi apparatus] | several | - | ST3GAL2 | -
HMR_7443No1: (No1) | 5.46162e-08 prot_P15291 [extracellular] + pmet_HMR_7443 [Golgi apparatus] -> keratan sulfate II biosynthesis, precursor 2 [Golgi apparatus] + UDP [Golgi apparatus] | several | - | B4GALT1 | -
HMR_7443No2: (No2) | 5.46162e-08 prot_O60909 [extracellular] + pmet_HMR_7443 [Golgi apparatus] -> keratan sulfate II biosynthesis, precursor 2 [Golgi apparatus] + UDP [Golgi apparatus] | several | - | B4GALT2 | -
HMR_7443No3: (No3) | 5.46162e-08 prot_O43286 [extracellular] + pmet_HMR_7443 [Golgi apparatus] -> keratan sulfate II biosynthesis, precursor 2 [Golgi apparatus] + UDP [Golgi apparatus] | several | - | B4GALT5 | -
HMR_7443No4: (No4) | 5.46162e-08 prot_O60512 [extracellular] + pmet_HMR_7443 [Golgi apparatus] -> keratan sulfate II biosynthesis, precursor 2 [Golgi apparatus] + UDP [Golgi apparatus] | several | - | B4GALT3 | -
HMR_7444No1: (No1) | 0.000298686 prot_Q8NFL0 [extracellular] + pmet_HMR_7444 [Golgi apparatus] -> keratan sulfate II biosynthesis, precursor 3 [Golgi apparatus] + UDP [Golgi apparatus] | several | - | B3GNT7 | -
HMR_7444No2: (No2) | 0.00156937 prot_Q9NY97 [extracellular] + pmet_HMR_7444 [Golgi apparatus] -> keratan sulfate II biosynthesis, precursor 3 [Golgi apparatus] + UDP [Golgi apparatus] | several | - | B3GNT2 | -
HMR_7444No3: (No3) | 0.000298686 prot_O43505 [extracellular] + pmet_HMR_7444 [Golgi apparatus] -> keratan sulfate II biosynthesis, precursor 3 [Golgi apparatus] + UDP [Golgi apparatus] | several | - | B4GAT1 | -
HMR_7444No4: (No4) | 0.000298686 prot_Q67FW5 [extracellular] + pmet_HMR_7444 [Golgi apparatus] -> keratan sulfate II biosynthesis, precursor 3 [Golgi apparatus] + UDP [Golgi apparatus] | several | - | QTGAL | -
HMR_7444No5: (No5) | 0.00156937 prot_Q9C0J1 [extracellular] + pmet_HMR_7444 [Golgi apparatus] -> keratan sulfate II biosynthesis, precursor 3 [Golgi apparatus] + UDP [Golgi apparatus] | several | - | B3GNT4 | -
HMR_7444No6: (No6) | 0.000298686 prot_Q7Z7M8 [extracellular] + pmet_HMR_7444 [Golgi apparatus] -> keratan sulfate II biosynthesis, precursor 3 [Golgi apparatus] + UDP [Golgi apparatus] | several | - | B3GNT8 | -
HMR_7444No7: (No7) | 0.00156937 prot_Q9Y2A9 [extracellular] + pmet_HMR_7444 [Golgi apparatus] -> keratan sulfate II biosynthesis, precursor 3 [Golgi apparatus] + UDP [Golgi apparatus] | several | - | B3GNT3 | -
HMR_7445No1: (No1) | 5.46162e-08 prot_P15291 [extracellular] + pmet_HMR_7445 [Golgi apparatus] -> keratan sulfate II biosynthesis, precursor 4 [Golgi apparatus] + UDP [Golgi apparatus] | several | - | B4GALT1 | -
HMR_7445No2: (No2) | 5.46162e-08 prot_O60909 [extracellular] + pmet_HMR_7445 [Golgi apparatus] -> keratan sulfate II biosynthesis, precursor 4 [Golgi apparatus] + UDP [Golgi apparatus] | several | - | B4GALT2 | -
HMR_7445No3: (No3) | 5.46162e-08 prot_O43286 [extracellular] + pmet_HMR_7445 [Golgi apparatus] -> keratan sulfate II biosynthesis, precursor 4 [Golgi apparatus] + UDP [Golgi apparatus] | several | - | B4GALT5 | -
HMR_7445No4: (No4) | 5.46162e-08 prot_O60512 [extracellular] + pmet_HMR_7445 [Golgi apparatus] -> keratan sulfate II biosynthesis, precursor 4 [Golgi apparatus] + UDP [Golgi apparatus] | several | - | B4GALT3 | -
HMR_7446No1: (No1) | 0.000298686 prot_Q8NFL0 [extracellular] + pmet_HMR_7446 [Golgi apparatus] -> keratan sulfate II biosynthesis, precursor 5 [Golgi apparatus] + UDP [Golgi apparatus] | several | - | B3GNT7 | -
HMR_7446No2: (No2) | 0.00156937 prot_Q9NY97 [extracellular] + pmet_HMR_7446 [Golgi apparatus] -> keratan sulfate II biosynthesis, precursor 5 [Golgi apparatus] + UDP [Golgi apparatus] | several | - | B3GNT2 | -
HMR_7446No3: (No3) | 0.000298686 prot_O43505 [extracellular] + pmet_HMR_7446 [Golgi apparatus] -> keratan sulfate II biosynthesis, precursor 5 [Golgi apparatus] + UDP [Golgi apparatus] | several | - | B4GAT1 | -
HMR_7446No4: (No4) | 0.000298686 prot_Q67FW5 [extracellular] + pmet_HMR_7446 [Golgi apparatus] -> keratan sulfate II biosynthesis, precursor 5 [Golgi apparatus] + UDP [Golgi apparatus] | several | - | QTGAL | -
HMR_7446No5: (No5) | 0.00156937 prot_Q9C0J1 [extracellular] + pmet_HMR_7446 [Golgi apparatus] -> keratan sulfate II biosynthesis, precursor 5 [Golgi apparatus] + UDP [Golgi apparatus] | several | - | B3GNT4 | -
HMR_7446No6: (No6) | 0.000298686 prot_Q7Z7M8 [extracellular] + pmet_HMR_7446 [Golgi apparatus] -> keratan sulfate II biosynthesis, precursor 5 [Golgi apparatus] + UDP [Golgi apparatus] | several | - | B3GNT8 | -
HMR_7446No7: (No7) | 0.00156937 prot_Q9Y2A9 [extracellular] + pmet_HMR_7446 [Golgi apparatus] -> keratan sulfate II biosynthesis, precursor 5 [Golgi apparatus] + UDP [Golgi apparatus] | several | - | B3GNT3 | -
HMR_7447No1: (No1) | 0.000534188 prot_Q9GZS9 [extracellular] + pmet_HMR_7447 [Golgi apparatus] -> keratan sulfate II biosynthesis, precursor 6 [Golgi apparatus] + PAP [Golgi apparatus] | several | - | CHST5 | -
HMR_7447No2: (No2) | 0.000534188 prot_Q8NCG5 [extracellular] + pmet_HMR_7447 [Golgi apparatus] -> keratan sulfate II biosynthesis, precursor 6 [Golgi apparatus] + PAP [Golgi apparatus] | several | - | CHST4 | -
HMR_7447No3: (No3) | 0.000534188 prot_Q9Y4C5 [extracellular] + pmet_HMR_7447 [Golgi apparatus] -> keratan sulfate II biosynthesis, precursor 6 [Golgi apparatus] + PAP [Golgi apparatus] | several | - | CHST2 | -
HMR_7447No4: (No4) | 0.000534188 prot_Q9GZX3 [extracellular] + pmet_HMR_7447 [Golgi apparatus] -> keratan sulfate II biosynthesis, precursor 6 [Golgi apparatus] + PAP [Golgi apparatus] | several | - | CHST6 | -
HMR_7448No1: (No1) | 5.46162e-08 prot_P15291 [extracellular] + pmet_HMR_7448 [Golgi apparatus] -> keratan sulfate II biosynthesis, precursor 7 [Golgi apparatus] + UDP [Golgi apparatus] | several | - | B4GALT1 | -
HMR_7448No2: (No2) | 5.46162e-08 prot_O60909 [extracellular] + pmet_HMR_7448 [Golgi apparatus] -> keratan sulfate II biosynthesis, precursor 7 [Golgi apparatus] + UDP [Golgi apparatus] | several | - | B4GALT2 | -
HMR_7448No3: (No3) | 5.46162e-08 prot_O43286 [extracellular] + pmet_HMR_7448 [Golgi apparatus] -> keratan sulfate II biosynthesis, precursor 7 [Golgi apparatus] + UDP [Golgi apparatus] | several | - | B4GALT5 | -
HMR_7448No4: (No4) | 5.46162e-08 prot_O60512 [extracellular] + pmet_HMR_7448 [Golgi apparatus] -> keratan sulfate II biosynthesis, precursor 7 [Golgi apparatus] + UDP [Golgi apparatus] | several | - | B4GALT3 | -
HMR_7449No1: (No1) | 0.000298686 prot_Q8NFL0 [extracellular] + pmet_HMR_7449 [Golgi apparatus] -> keratan sulfate II biosynthesis, precursor 8 [Golgi apparatus] + UDP [Golgi apparatus] | several | - | B3GNT7 | -
HMR_7449No2: (No2) | 0.00156937 prot_Q9NY97 [extracellular] + pmet_HMR_7449 [Golgi apparatus] -> keratan sulfate II biosynthesis, precursor 8 [Golgi apparatus] + UDP [Golgi apparatus] | several | - | B3GNT2 | -
HMR_7449No3: (No3) | 0.000298686 prot_O43505 [extracellular] + pmet_HMR_7449 [Golgi apparatus] -> keratan sulfate II biosynthesis, precursor 8 [Golgi apparatus] + UDP [Golgi apparatus] | several | - | B4GAT1 | -
HMR_7449No4: (No4) | 0.000298686 prot_Q67FW5 [extracellular] + pmet_HMR_7449 [Golgi apparatus] -> keratan sulfate II biosynthesis, precursor 8 [Golgi apparatus] + UDP [Golgi apparatus] | several | - | QTGAL | -
HMR_7449No5: (No5) | 0.00156937 prot_Q9C0J1 [extracellular] + pmet_HMR_7449 [Golgi apparatus] -> keratan sulfate II biosynthesis, precursor 8 [Golgi apparatus] + UDP [Golgi apparatus] | several | - | B3GNT4 | -
HMR_7449No6: (No6) | 0.000298686 prot_Q7Z7M8 [extracellular] + pmet_HMR_7449 [Golgi apparatus] -> keratan sulfate II biosynthesis, precursor 8 [Golgi apparatus] + UDP [Golgi apparatus] | several | - | B3GNT8 | -
HMR_7449No7: (No7) | 0.00156937 prot_Q9Y2A9 [extracellular] + pmet_HMR_7449 [Golgi apparatus] -> keratan sulfate II biosynthesis, precursor 8 [Golgi apparatus] + UDP [Golgi apparatus] | several | - | B3GNT3 | -
HMR_7450No1: (No1) | 0.000534188 prot_Q9GZS9 [extracellular] + pmet_HMR_7450 [Golgi apparatus] -> keratan sulfate II biosynthesis, precursor 9 [Golgi apparatus] + PAP [Golgi apparatus] | several | - | CHST5 | -
HMR_7450No2: (No2) | 0.000534188 prot_Q8NCG5 [extracellular] + pmet_HMR_7450 [Golgi apparatus] -> keratan sulfate II biosynthesis, precursor 9 [Golgi apparatus] + PAP [Golgi apparatus] | several | - | CHST4 | -
HMR_7450No3: (No3) | 0.000534188 prot_Q9Y4C5 [extracellular] + pmet_HMR_7450 [Golgi apparatus] -> keratan sulfate II biosynthesis, precursor 9 [Golgi apparatus] + PAP [Golgi apparatus] | several | - | CHST2 | -
HMR_7450No4: (No4) | 0.000534188 prot_Q9GZX3 [extracellular] + pmet_HMR_7450 [Golgi apparatus] -> keratan sulfate II biosynthesis, precursor 9 [Golgi apparatus] + PAP [Golgi apparatus] | several | - | CHST6 | -
HMR_7451No1: (No1) | 5.46162e-08 prot_P15291 [extracellular] + pmet_HMR_7451 [Golgi apparatus] -> keratan sulfate II biosynthesis, precursor 10 [Golgi apparatus] + UDP [Golgi apparatus] | several | - | B4GALT1 | -
HMR_7451No2: (No2) | 5.46162e-08 prot_O60909 [extracellular] + pmet_HMR_7451 [Golgi apparatus] -> keratan sulfate II biosynthesis, precursor 10 [Golgi apparatus] + UDP [Golgi apparatus] | several | - | B4GALT2 | -
HMR_7451No3: (No3) | 5.46162e-08 prot_O43286 [extracellular] + pmet_HMR_7451 [Golgi apparatus] -> keratan sulfate II biosynthesis, precursor 10 [Golgi apparatus] + UDP [Golgi apparatus] | several | - | B4GALT5 | -
HMR_7451No4: (No4) | 5.46162e-08 prot_O60512 [extracellular] + pmet_HMR_7451 [Golgi apparatus] -> keratan sulfate II biosynthesis, precursor 10 [Golgi apparatus] + UDP [Golgi apparatus] | several | - | B4GALT3 | -
HMR_7452No1: (No1) | 1.07687 prot_Q7LGC8 [extracellular] + pmet_HMR_7452 [Golgi apparatus] -> keratan sulfate II (core 2-linked) [Golgi apparatus] + PAP [Golgi apparatus] | several | - | CHST3 | -
HMR_7452No2: (No2) | 1.07687 prot_Q9NS84 [extracellular] + pmet_HMR_7452 [Golgi apparatus] -> keratan sulfate II (core 2-linked) [Golgi apparatus] + PAP [Golgi apparatus] | several | - | CHST7 | -
HMR_7452No3: (No3) | 5.34188 prot_O43916 [extracellular] + pmet_HMR_7452 [Golgi apparatus] -> keratan sulfate II (core 2-linked) [Golgi apparatus] + PAP [Golgi apparatus] | several | - | CHST1 | -
HMR_7471No1: (No1) | 1.09232e-07 prot_P15291 [extracellular] + pmet_HMR_7471 [Golgi apparatus] -> keratan sulfate II (core 4-linked), biosynthesis, precursor 1 [Golgi apparatus] + 2 UDP [Golgi apparatus] | several | - | B4GALT1 | -
HMR_7471No2: (No2) | 1.09232e-07 prot_O60909 [extracellular] + pmet_HMR_7471 [Golgi apparatus] -> keratan sulfate II (core 4-linked), biosynthesis, precursor 1 [Golgi apparatus] + 2 UDP [Golgi apparatus] | several | - | B4GALT2 | -
HMR_7471No3: (No3) | 1.09232e-07 prot_O43286 [extracellular] + pmet_HMR_7471 [Golgi apparatus] -> keratan sulfate II (core 4-linked), biosynthesis, precursor 1 [Golgi apparatus] + 2 UDP [Golgi apparatus] | several | - | B4GALT5 | -
HMR_7471No4: (No4) | 1.09232e-07 prot_O60512 [extracellular] + pmet_HMR_7471 [Golgi apparatus] -> keratan sulfate II (core 4-linked), biosynthesis, precursor 1 [Golgi apparatus] + 2 UDP [Golgi apparatus] | several | - | B4GALT3 | -
HMR_7472No1: (No1) | 8.68056e-06 prot_Q11201 [extracellular] + pmet_HMR_7472 [Golgi apparatus] -> CMP [Golgi apparatus] + keratan sulfate II (core 4-linked), biosynthesis, precursor 2 [Golgi apparatus] | several | - | ST3GAL1 | -
HMR_7472No2: (No2) | 0.00047081 prot_Q11206 [extracellular] + pmet_HMR_7472 [Golgi apparatus] -> CMP [Golgi apparatus] + keratan sulfate II (core 4-linked), biosynthesis, precursor 2 [Golgi apparatus] | several | - | ST3GAL4 | -
HMR_7472No3: (No3) | 8.68056e-06 prot_Q16842 [extracellular] + pmet_HMR_7472 [Golgi apparatus] -> CMP [Golgi apparatus] + keratan sulfate II (core 4-linked), biosynthesis, precursor 2 [Golgi apparatus] | several | - | ST3GAL2 | -
HMR_7473No1: (No1) | 0.000298686 prot_Q8NFL0 [extracellular] + pmet_HMR_7473 [Golgi apparatus] -> keratan sulfate II (core 4-linked), biosynthesis, precursor 3 [Golgi apparatus] + UDP [Golgi apparatus] | several | - | B3GNT7 | -
HMR_7473No2: (No2) | 0.00156937 prot_Q9NY97 [extracellular] + pmet_HMR_7473 [Golgi apparatus] -> keratan sulfate II (core 4-linked), biosynthesis, precursor 3 [Golgi apparatus] + UDP [Golgi apparatus] | several | - | B3GNT2 | -
HMR_7473No3: (No3) | 0.000298686 prot_O43505 [extracellular] + pmet_HMR_7473 [Golgi apparatus] -> keratan sulfate II (core 4-linked), biosynthesis, precursor 3 [Golgi apparatus] + UDP [Golgi apparatus] | several | - | B4GAT1 | -
HMR_7473No4: (No4) | 0.000298686 prot_Q67FW5 [extracellular] + pmet_HMR_7473 [Golgi apparatus] -> keratan sulfate II (core 4-linked), biosynthesis, precursor 3 [Golgi apparatus] + UDP [Golgi apparatus] | several | - | QTGAL | -
HMR_7473No5: (No5) | 0.00156937 prot_Q9C0J1 [extracellular] + pmet_HMR_7473 [Golgi apparatus] -> keratan sulfate II (core 4-linked), biosynthesis, precursor 3 [Golgi apparatus] + UDP [Golgi apparatus] | several | - | B3GNT4 | -
HMR_7473No6: (No6) | 0.000298686 prot_Q7Z7M8 [extracellular] + pmet_HMR_7473 [Golgi apparatus] -> keratan sulfate II (core 4-linked), biosynthesis, precursor 3 [Golgi apparatus] + UDP [Golgi apparatus] | several | - | B3GNT8 | -
HMR_7473No7: (No7) | 0.00156937 prot_Q9Y2A9 [extracellular] + pmet_HMR_7473 [Golgi apparatus] -> keratan sulfate II (core 4-linked), biosynthesis, precursor 3 [Golgi apparatus] + UDP [Golgi apparatus] | several | - | B3GNT3 | -
HMR_7474No1: (No1) | 5.46162e-08 prot_P15291 [extracellular] + pmet_HMR_7474 [Golgi apparatus] -> keratan sulfate II (core 4-linked), biosynthesis, precursor 4 [Golgi apparatus] + UDP [Golgi apparatus] | several | - | B4GALT1 | -
HMR_7474No2: (No2) | 5.46162e-08 prot_O60909 [extracellular] + pmet_HMR_7474 [Golgi apparatus] -> keratan sulfate II (core 4-linked), biosynthesis, precursor 4 [Golgi apparatus] + UDP [Golgi apparatus] | several | - | B4GALT2 | -
HMR_7474No3: (No3) | 5.46162e-08 prot_O43286 [extracellular] + pmet_HMR_7474 [Golgi apparatus] -> keratan sulfate II (core 4-linked), biosynthesis, precursor 4 [Golgi apparatus] + UDP [Golgi apparatus] | several | - | B4GALT5 | -
HMR_7474No4: (No4) | 5.46162e-08 prot_O60512 [extracellular] + pmet_HMR_7474 [Golgi apparatus] -> keratan sulfate II (core 4-linked), biosynthesis, precursor 4 [Golgi apparatus] + UDP [Golgi apparatus] | several | - | B4GALT3 | -
HMR_7475No1: (No1) | 0.000298686 prot_Q8NFL0 [extracellular] + pmet_HMR_7475 [Golgi apparatus] -> keratan sulfate II (core 4-linked), biosynthesis, precursor 5 [Golgi apparatus] + UDP [Golgi apparatus] | several | - | B3GNT7 | -
HMR_7475No2: (No2) | 0.00156937 prot_Q9NY97 [extracellular] + pmet_HMR_7475 [Golgi apparatus] -> keratan sulfate II (core 4-linked), biosynthesis, precursor 5 [Golgi apparatus] + UDP [Golgi apparatus] | several | - | B3GNT2 | -
HMR_7475No3: (No3) | 0.000298686 prot_O43505 [extracellular] + pmet_HMR_7475 [Golgi apparatus] -> keratan sulfate II (core 4-linked), biosynthesis, precursor 5 [Golgi apparatus] + UDP [Golgi apparatus] | several | - | B4GAT1 | -
HMR_7475No4: (No4) | 0.000298686 prot_Q67FW5 [extracellular] + pmet_HMR_7475 [Golgi apparatus] -> keratan sulfate II (core 4-linked), biosynthesis, precursor 5 [Golgi apparatus] + UDP [Golgi apparatus] | several | - | QTGAL | -
HMR_7475No5: (No5) | 0.00156937 prot_Q9C0J1 [extracellular] + pmet_HMR_7475 [Golgi apparatus] -> keratan sulfate II (core 4-linked), biosynthesis, precursor 5 [Golgi apparatus] + UDP [Golgi apparatus] | several | - | B3GNT4 | -
HMR_7475No6: (No6) | 0.000298686 prot_Q7Z7M8 [extracellular] + pmet_HMR_7475 [Golgi apparatus] -> keratan sulfate II (core 4-linked), biosynthesis, precursor 5 [Golgi apparatus] + UDP [Golgi apparatus] | several | - | B3GNT8 | -
HMR_7475No7: (No7) | 0.00156937 prot_Q9Y2A9 [extracellular] + pmet_HMR_7475 [Golgi apparatus] -> keratan sulfate II (core 4-linked), biosynthesis, precursor 5 [Golgi apparatus] + UDP [Golgi apparatus] | several | - | B3GNT3 | -
HMR_7476No1: (No1) | 0.000534188 prot_Q9GZS9 [extracellular] + pmet_HMR_7476 [Golgi apparatus] -> keratan sulfate II (core 4-linked), biosynthesis, precursor 6 [Golgi apparatus] + PAP [Golgi apparatus] | several | - | CHST5 | -
HMR_7476No2: (No2) | 0.000534188 prot_Q8NCG5 [extracellular] + pmet_HMR_7476 [Golgi apparatus] -> keratan sulfate II (core 4-linked), biosynthesis, precursor 6 [Golgi apparatus] + PAP [Golgi apparatus] | several | - | CHST4 | -
HMR_7476No3: (No3) | 0.000534188 prot_Q9Y4C5 [extracellular] + pmet_HMR_7476 [Golgi apparatus] -> keratan sulfate II (core 4-linked), biosynthesis, precursor 6 [Golgi apparatus] + PAP [Golgi apparatus] | several | - | CHST2 | -
HMR_7476No4: (No4) | 0.000534188 prot_Q9GZX3 [extracellular] + pmet_HMR_7476 [Golgi apparatus] -> keratan sulfate II (core 4-linked), biosynthesis, precursor 6 [Golgi apparatus] + PAP [Golgi apparatus] | several | - | CHST6 | -
HMR_7477No1: (No1) | 5.46162e-08 prot_P15291 [extracellular] + pmet_HMR_7477 [Golgi apparatus] -> keratan sulfate II (core 4-linked), biosynthesis, precursor 7 [Golgi apparatus] + UDP [Golgi apparatus] | several | - | B4GALT1 | -
HMR_7477No2: (No2) | 5.46162e-08 prot_O60909 [extracellular] + pmet_HMR_7477 [Golgi apparatus] -> keratan sulfate II (core 4-linked), biosynthesis, precursor 7 [Golgi apparatus] + UDP [Golgi apparatus] | several | - | B4GALT2 | -
HMR_7477No3: (No3) | 5.46162e-08 prot_O43286 [extracellular] + pmet_HMR_7477 [Golgi apparatus] -> keratan sulfate II (core 4-linked), biosynthesis, precursor 7 [Golgi apparatus] + UDP [Golgi apparatus] | several | - | B4GALT5 | -
HMR_7477No4: (No4) | 5.46162e-08 prot_O60512 [extracellular] + pmet_HMR_7477 [Golgi apparatus] -> keratan sulfate II (core 4-linked), biosynthesis, precursor 7 [Golgi apparatus] + UDP [Golgi apparatus] | several | - | B4GALT3 | -
HMR_7478No1: (No1) | 0.000298686 prot_Q8NFL0 [extracellular] + pmet_HMR_7478 [Golgi apparatus] -> keratan sulfate II (core 4-linked), biosynthesis, precursor 8 [Golgi apparatus] + UDP [Golgi apparatus] | several | - | B3GNT7 | -
HMR_7478No2: (No2) | 0.00156937 prot_Q9NY97 [extracellular] + pmet_HMR_7478 [Golgi apparatus] -> keratan sulfate II (core 4-linked), biosynthesis, precursor 8 [Golgi apparatus] + UDP [Golgi apparatus] | several | - | B3GNT2 | -
HMR_7478No3: (No3) | 0.000298686 prot_O43505 [extracellular] + pmet_HMR_7478 [Golgi apparatus] -> keratan sulfate II (core 4-linked), biosynthesis, precursor 8 [Golgi apparatus] + UDP [Golgi apparatus] | several | - | B4GAT1 | -
HMR_7478No4: (No4) | 0.000298686 prot_Q67FW5 [extracellular] + pmet_HMR_7478 [Golgi apparatus] -> keratan sulfate II (core 4-linked), biosynthesis, precursor 8 [Golgi apparatus] + UDP [Golgi apparatus] | several | - | QTGAL | -
HMR_7478No5: (No5) | 0.00156937 prot_Q9C0J1 [extracellular] + pmet_HMR_7478 [Golgi apparatus] -> keratan sulfate II (core 4-linked), biosynthesis, precursor 8 [Golgi apparatus] + UDP [Golgi apparatus] | several | - | B3GNT4 | -
HMR_7478No6: (No6) | 0.000298686 prot_Q7Z7M8 [extracellular] + pmet_HMR_7478 [Golgi apparatus] -> keratan sulfate II (core 4-linked), biosynthesis, precursor 8 [Golgi apparatus] + UDP [Golgi apparatus] | several | - | B3GNT8 | -
HMR_7478No7: (No7) | 0.00156937 prot_Q9Y2A9 [extracellular] + pmet_HMR_7478 [Golgi apparatus] -> keratan sulfate II (core 4-linked), biosynthesis, precursor 8 [Golgi apparatus] + UDP [Golgi apparatus] | several | - | B3GNT3 | -
HMR_7479No1: (No1) | 0.000534188 prot_Q9GZS9 [extracellular] + pmet_HMR_7479 [Golgi apparatus] -> keratan sulfate II (core 4-linked), biosynthesis, precursor 9 [Golgi apparatus] + PAP [Golgi apparatus] | several | - | CHST5 | -
HMR_7479No2: (No2) | 0.000534188 prot_Q8NCG5 [extracellular] + pmet_HMR_7479 [Golgi apparatus] -> keratan sulfate II (core 4-linked), biosynthesis, precursor 9 [Golgi apparatus] + PAP [Golgi apparatus] | several | - | CHST4 | -
HMR_7479No3: (No3) | 0.000534188 prot_Q9Y4C5 [extracellular] + pmet_HMR_7479 [Golgi apparatus] -> keratan sulfate II (core 4-linked), biosynthesis, precursor 9 [Golgi apparatus] + PAP [Golgi apparatus] | several | - | CHST2 | -
HMR_7479No4: (No4) | 0.000534188 prot_Q9GZX3 [extracellular] + pmet_HMR_7479 [Golgi apparatus] -> keratan sulfate II (core 4-linked), biosynthesis, precursor 9 [Golgi apparatus] + PAP [Golgi apparatus] | several | - | CHST6 | -
HMR_7480No1: (No1) | 5.46162e-08 prot_P15291 [extracellular] + pmet_HMR_7480 [Golgi apparatus] -> keratan sulfate II (core 4-linked), biosynthesis, precursor 10 [Golgi apparatus] + UDP [Golgi apparatus] | several | - | B4GALT1 | -
HMR_7480No2: (No2) | 5.46162e-08 prot_O60909 [extracellular] + pmet_HMR_7480 [Golgi apparatus] -> keratan sulfate II (core 4-linked), biosynthesis, precursor 10 [Golgi apparatus] + UDP [Golgi apparatus] | several | - | B4GALT2 | -
HMR_7480No3: (No3) | 5.46162e-08 prot_O43286 [extracellular] + pmet_HMR_7480 [Golgi apparatus] -> keratan sulfate II (core 4-linked), biosynthesis, precursor 10 [Golgi apparatus] + UDP [Golgi apparatus] | several | - | B4GALT5 | -
HMR_7480No4: (No4) | 5.46162e-08 prot_O60512 [extracellular] + pmet_HMR_7480 [Golgi apparatus] -> keratan sulfate II (core 4-linked), biosynthesis, precursor 10 [Golgi apparatus] + UDP [Golgi apparatus] | several | - | B4GALT3 | -
HMR_7481No1: (No1) | 1.07687 prot_Q7LGC8 [extracellular] + pmet_HMR_7481 [Golgi apparatus] -> keratan sulfate II (core 4-linked) [Golgi apparatus] + PAP [Golgi apparatus] | several | - | CHST3 | -
HMR_7481No2: (No2) | 1.07687 prot_Q9NS84 [extracellular] + pmet_HMR_7481 [Golgi apparatus] -> keratan sulfate II (core 4-linked) [Golgi apparatus] + PAP [Golgi apparatus] | several | - | CHST7 | -
HMR_7481No3: (No3) | 5.34188 prot_O43916 [extracellular] + pmet_HMR_7481 [Golgi apparatus] -> keratan sulfate II (core 4-linked) [Golgi apparatus] + PAP [Golgi apparatus] | several | - | CHST1 | -
HMR_7375No1: (No1) | 1.62443e-05 prot_Q9BTY2 [extracellular] + pmet_HMR_7375 [lysosome] -> 6-deoxy-L-galactose [lysosome] + keratan sulfate I, degradation product 1 [lysosome] | several | - | FUCA2 | -